Pathway: Metabolic pathways - Yersinia pestis KIM10+ (biovar Mediaevalis) (part 3 of 8)
KEGG pathway ypk01100
Organism: Yersinia pestis KIM10+ (biovar Mediaevalis) (Prokaryotes > Bacteria > Enterobacteria > Yersinia)
Projected from a reference pathway through KEGG orthologs, so not all of it need apply to this organism.

[UDP-MurNAc biosynthesis, Fru-6P => UDP-MurNAc (module M00995, complete in this genome)]
Step 4: N-Acetyl-alpha-D-glucosamine 1-phosphate <=> UDP-N-acetyl-alpha-D-glucosamine. UTP + N-Acetyl-alpha-D-glucosamine 1-phosphate <=> Diphosphate + UDP-N-acetyl-alpha-D-glucosamine (R00416, EC 2.7.7.23). Catalysed by bifunctional UDP-N-acetylglucosamine pyrophosphorylase / glucosamine-1-phosphate N-acetyltransferase: glmU.
Step 5: UDP-N-acetyl-alpha-D-glucosamine <=> UDP-N-acetyl-3-(1-carboxyvinyl)-D-glucosamine. Phosphoenolpyruvate + UDP-N-acetyl-alpha-D-glucosamine <=> UDP-N-acetyl-3-(1-carboxyvinyl)-D-glucosamine + Orthophosphate (R00660, EC 2.5.1.7). Catalysed by UDP-N-acetylglucosamine 1-carboxyvinyltransferase: murA (y0140).
Step 6: UDP-N-acetyl-3-(1-carboxyvinyl)-D-glucosamine <=> UDP-N-acetylmuramate. UDP-N-acetylmuramate + NAD+ <=> UDP-N-acetyl-3-(1-carboxyvinyl)-D-glucosamine + NADH + H+ (R03191, EC 1.3.1.98). Catalysed by UDP-N-acetylmuramate dehydrogenase: murB (y0471). Alternatively: UDP-N-acetylmuramate + NADP+ <=> UDP-N-acetyl-3-(1-carboxyvinyl)-D-glucosamine + NADPH + H+ (R03192, EC 1.3.1.98). Catalysed by UDP-N-acetylmuramate dehydrogenase: murB.

[De novo pyrimidine biosynthesis, glutamine (+ PRPP) => UMP (module M00051, complete in this genome)]
Step 1: L-Glutamine <=> Carbamoyl phosphate. 2 ATP + L-Glutamine + HCO3- + H2O <=> 2 ADP + Orthophosphate + L-Glutamate + Carbamoyl phosphate (R00575, EC 6.3.5.5). Catalysed by carbamoyl-phosphate synthase large subunit: carB (y3692); carbamoyl-phosphate synthase small subunit: carA (y3693).
Step 2: Carbamoyl phosphate <=> N-Carbamoyl-L-aspartate. Carbamoyl phosphate + L-Aspartate <=> Orthophosphate + N-Carbamoyl-L-aspartate (R01397, EC 2.1.3.2). Catalysed by aspartate carbamoyltransferase catalytic subunit: pyrB (y0161); aspartate carbamoyltransferase regulatory subunit: pyrI (y0162).
Step 3: N-Carbamoyl-L-aspartate <=> (S)-Dihydroorotate. (S)-Dihydroorotate + H2O <=> N-Carbamoyl-L-aspartate (R01993, EC 3.5.2.3). Catalysed by dihydroorotase: pyrC (y1746).
Step 4: (S)-Dihydroorotate <=> Orotate. (S)-Dihydroorotate + Quinone <=> Orotate + Hydroquinone (R01868, EC 1.3.5.2). Catalysed by dihydroorotate dehydrogenase: pyrD (y2755).
Step 5: Orotate + 5-Phospho-alpha-D-ribose 1-diphosphate <=> Orotidine 5'-phosphate. Orotidine 5'-phosphate + Diphosphate <=> Orotate + 5-Phospho-alpha-D-ribose 1-diphosphate (R01870, EC 2.4.2.10). Catalysed by orotate phosphoribosyltransferase: pyrE (y0096).
Step 6: Orotidine 5'-phosphate <=> UMP. Orotidine 5'-phosphate <=> UMP + CO2 (R00965, EC 4.1.1.23). Catalysed by orotidine-5'-phosphate decarboxylase: pyrF (y2069).

[Glyoxylate cycle (module M00012, complete in this genome)]
Step 1: Acetyl-CoA + Oxaloacetate <=> Citrate. Reaction R00351 (gltA), as in step 1 of module M00009.
Step 2: Citrate <=> cis-Aconitate. Reaction R01325 (acnB, acnA), as in step 2 of module M00009.
Step 3: cis-Aconitate <=> Isocitrate. Reaction R01900 (acnB, acnA), as in step 2 of module M00009.
Step 4: Isocitrate <=> Glyoxylate. Isocitrate <=> Succinate + Glyoxylate (R00479, EC 4.1.3.1). Catalysed by isocitrate/methylisocitrate lyase: aceA (y0016).
Step 5: Acetyl-CoA + Glyoxylate <=> (S)-Malate. (S)-Malate + CoA <=> Acetyl-CoA + H2O + Glyoxylate (R00472, EC 2.3.3.9). Catalysed by malate synthase: aceB (y0015).
Step 6: (S)-Malate <=> Oxaloacetate. Reaction R00342 (mdh), as in step 10 of module M00009.

[Threonine biosynthesis, aspartate => homoserine => threonine (module M00018, complete in this genome)]
Step 1: L-Aspartate <=> 4-Phospho-L-aspartate. Reaction R00480 (lysC, thrA, metL), as in step 1 of module M00016.
Step 2: 4-Phospho-L-aspartate <=> L-Aspartate 4-semialdehyde. Reaction R02291 (asd), as in step 2 of module M00016.
Step 3: L-Aspartate 4-semialdehyde <=> L-Homoserine. L-Homoserine + NAD+ <=> L-Aspartate 4-semialdehyde + NADH + H+ (R01773, EC 1.1.1.3). Catalysed by bifunctional aspartokinase / homoserine dehydrogenase 1: thrA; bifunctional aspartokinase / homoserine dehydrogenase 2: metL. Alternatively: L-Homoserine + NADP+ <=> L-Aspartate 4-semialdehyde + NADPH + H+ (R01775, EC 1.1.1.3). Catalysed by bifunctional aspartokinase / homoserine dehydrogenase 1: thrA; bifunctional aspartokinase / homoserine dehydrogenase 2: metL.
Step 4: L-Homoserine <=> O-Phospho-L-homoserine. ATP + L-Homoserine <=> ADP + O-Phospho-L-homoserine (R01771, EC 2.7.1.39). Catalysed by homoserine kinase: thrB (y3716).
Step 5: O-Phospho-L-homoserine <=> L-Threonine. O-Phospho-L-homoserine + H2O <=> L-Threonine + Orthophosphate (R01466, EC 4.2.3.1). Catalysed by threonine synthase: thrC (y3715).

[Und-P-alpha-L-Ara4N biosynthesis, UDP-Glc => UDP-L-Ara4FN => Und-P-alpha-L-Ara4N (module M00761, complete in this genome)]
Step 1: UDP-glucose <=> UDP-glucuronate. UDP-glucose + H2O + 2 NAD+ <=> UDP-glucuronate + 2 NADH + 2 H+ (R00286, EC 1.1.1.22). Catalysed by UDPglucose 6-dehydrogenase: y2147.
Step 2: UDP-glucuronate <=> UDP-L-Ara4O. UDP-glucuronate + NAD+ <=> UDP-L-Ara4O + CO2 + NADH + H+ (R07658, EC 1.1.1.305). Catalysed by UDP-4-amino-4-deoxy-L-arabinose formyltransferase / UDP-glucuronic acid dehydrogenase (UDP-4-keto-hexauronic acid decarboxylating): y1919.
Step 3: UDP-L-Ara4O <=> UDP-L-Ara4N. UDP-L-Ara4O + L-Glutamate <=> UDP-L-Ara4N + 2-Oxoglutarate (R07659, EC 2.6.1.87). Catalysed by UDP-4-amino-4-deoxy-L-arabinose-oxoglutarate aminotransferase: y1917.
Step 4: UDP-L-Ara4N <=> UDP-L-Ara4FN. 10-Formyltetrahydrofolate + UDP-L-Ara4N <=> Tetrahydrofolate + UDP-L-Ara4FN (R07660, EC 2.1.2.13). Catalysed by UDP-4-amino-4-deoxy-L-arabinose formyltransferase / UDP-glucuronic acid dehydrogenase (UDP-4-keto-hexauronic acid decarboxylating): y1919.
Step 5: UDP-L-Ara4FN <=> Undecaprenyl phosphate alpha-L-Ara4FN. UDP-L-Ara4FN + di-trans,poly-cis-Undecaprenyl phosphate <=> Undecaprenyl phosphate alpha-L-Ara4FN + UDP (R07661, EC 2.4.2.53). Catalysed by undecaprenyl-phosphate 4-deoxy-4-formamido-L-arabinose transferase: y1918.
Step 6: Undecaprenyl phosphate alpha-L-Ara4FN <=> Undecaprenyl phosphate alpha-L-Ara4N. Undecaprenyl phosphate alpha-L-Ara4FN + H2O <=> Undecaprenyl phosphate alpha-L-Ara4N + Formate (R07662, EC 3.5.1.-). Catalysed by undecaprenyl phosphate-alpha-L-ara4FN deformylase: y1920.

[Pyrimidine deoxyribonucleotide biosynthesis, UDP => dTTP (module M00938, complete in this genome)]
Step 1: UDP <=> dUDP. Reaction R02018 (nrdE, nrdA, nrdF, nrdB), as in step 7 of module M00053.
Step 2: dUDP <=> dUTP. Reaction R02331 (ndk), as in step 8 of module M00053.
Step 3: dUTP <=> dUMP. dUTP + H2O <=> dUMP + Diphosphate (R02100, EC 3.6.1.23). Catalysed by dUTP diphosphatase: dut (y0094).
Step 4: dUMP <=> dTMP. dUMP + 5,10-Methylenetetrahydrofolate <=> Dihydrofolate + dTMP (R02101, EC 2.1.1.45). Catalysed by thymidylate synthase: thyA (y3171).
Step 5: dTMP <=> dTDP. ATP + dTMP <=> ADP + dTDP (R02094, EC 2.7.4.9). Catalysed by dTMP kinase: tmk (y1764).
Step 6: dTDP <=> dTTP. ATP + dTDP <=> ADP + dTTP (R02093, EC 2.7.4.6). Catalysed by nucleoside-diphosphate kinase: ndk.

[Ornithine biosynthesis, glutamate => ornithine (module M00028, complete in this genome)]
Step 1: L-Glutamate <=> N-Acetyl-L-glutamate. Acetyl-CoA + L-Glutamate <=> CoA + N-Acetyl-L-glutamate (R00259, EC 2.3.1.1). Catalysed by amino-acid N-acetyltransferase: argA (y3162).
Step 2: N-Acetyl-L-glutamate <=> N-Acetyl-L-glutamate 5-phosphate. ATP + N-Acetyl-L-glutamate <=> ADP + N-Acetyl-L-glutamate 5-phosphate (R02649, EC 2.7.2.8). Catalysed by acetylglutamate kinase: argB (y0311).
Step 3: N-Acetyl-L-glutamate 5-phosphate <=> N-Acetyl-L-glutamate 5-semialdehyde. N-Acetyl-L-glutamate 5-semialdehyde + Orthophosphate + NADP+ <=> N-Acetyl-L-glutamate 5-phosphate + NADPH + H+ (R03443, EC 1.2.1.38). Catalysed by N-acetyl-gamma-glutamyl-phosphate reductase: argC (y0310).
Step 4: N-Acetyl-L-glutamate 5-semialdehyde <=> N-Acetylornithine. N-Acetylornithine + 2-Oxoglutarate <=> N-Acetyl-L-glutamate 5-semialdehyde + L-Glutamate (R02283, EC 2.6.1.11). Catalysed by acetylornithine/N-succinyldiaminopimelate aminotransferase: argD.
Step 5: N-Acetylornithine <=> L-Ornithine. N-Acetylornithine + H2O <=> Acetate + L-Ornithine (R00669, EC 3.5.1.16). Catalysed by acetylornithine deacetylase: argE (y0309).

[Guanine ribonucleotide biosynthesis, IMP => GDP,GTP (module M00050, complete in this genome)]
Step 1: IMP <=> Xanthosine 5'-phosphate. IMP + NAD+ + H2O <=> Xanthosine 5'-phosphate + NADH + H+ (R01130, EC 1.1.1.205). Catalysed by IMP dehydrogenase: guaB (y1362).
Step 2: Xanthosine 5'-phosphate <=> GMP. ATP + Xanthosine 5'-phosphate + Ammonia <=> AMP + Diphosphate + GMP (R01230, EC 6.3.5.2). Catalysed by GMP synthase (glutamine-hydrolysing): guaA (y1363). Alternatively: ATP + Xanthosine 5'-phosphate + L-Glutamine + H2O <=> AMP + Diphosphate + GMP + L-Glutamate (R01231, EC 6.3.5.2). Catalysed by GMP synthase (glutamine-hydrolysing): guaA.
Step 3: GMP <=> GDP. ATP + GMP <=> ADP + GDP (R00332, EC 2.7.4.8). Catalysed by guanylate kinase: gmk (y0101).
Step 4: GDP <=> GTP. ATP + GDP <=> ADP + GTP (R00330, EC 2.7.4.6). Catalysed by nucleoside-diphosphate kinase: ndk.

[Pyrimidine ribonucleotide biosynthesis, UMP => UDP/UTP,CDP/CTP (module M00052, complete in this genome)]
Step 1: UMP <=> UDP. ATP + UMP <=> ADP + UDP (R00158, EC 2.7.4.22). Catalysed by uridylate kinase: pyrH (y3134).
Step 2: UDP <=> UTP. ATP + UDP <=> ADP + UTP (R00156, EC 2.7.4.6). Catalysed by nucleoside-diphosphate kinase: ndk.
Step 3: UTP <=> CTP. ATP + UTP + Ammonia <=> ADP + Orthophosphate + CTP (R00571, EC 6.3.4.2). Catalysed by CTP synthase: pyrG (y0813). Alternatively: ATP + UTP + L-Glutamine + H2O <=> ADP + Orthophosphate + CTP + L-Glutamate (R00573, EC 6.3.4.2). Catalysed by CTP synthase: pyrG.
Step 4: CTP <=> CDP. ATP + CDP <=> ADP + CTP (R00570, EC 2.7.4.6). Catalysed by nucleoside-diphosphate kinase: ndk.

[Glucuronate degradation, glucuronate => pyruvate + glyceraldehyde-3P (module M00061, complete in this genome)]
Step 1: D-Glucuronate <=> D-Fructuronate (R01482, EC 5.3.1.12). Catalysed by glucuronate isomerase: uxaC (y3600).
Step 2: D-Fructuronate <=> D-Mannonate. D-Mannonate + NAD+ <=> D-Fructuronate + NADH + H+ (R02454, EC 1.1.1.57). Catalysed by fructuronate reductase: y2903.
Step 3: D-Mannonate <=> 2-Dehydro-3-deoxy-D-gluconate. D-Mannonate <=> 2-Dehydro-3-deoxy-D-gluconate + H2O (R05606, EC 4.2.1.8). Catalysed by mannonate dehydratase: uxuA (y2902).
Step 4: 2-Dehydro-3-deoxy-D-gluconate <=> 2-Dehydro-3-deoxy-6-phospho-D-gluconate. ATP + 2-Dehydro-3-deoxy-D-gluconate <=> ADP + 2-Dehydro-3-deoxy-6-phospho-D-gluconate (R01541, EC 2.7.1.45). Catalysed by 2-dehydro-3-deoxygluconokinase: kdgK (y3838).
Step 5: 2-Dehydro-3-deoxy-6-phospho-D-gluconate <=> Pyruvate + D-Glyceraldehyde 3-phosphate. 2-Dehydro-3-deoxy-6-phospho-D-gluconate <=> D-Glyceraldehyde 3-phosphate + Pyruvate (R05605, EC 4.1.2.14). Catalysed by 2-dehydro-3-deoxyphosphogluconate aldolase / (4S)-4-hydroxy-2-oxoglutarate aldolase: eda (y2243).

[ADP-LDmanHep biosynthesis, sedoheptulose-7P => ADP-LDmanHep (module M00064, complete in this genome)]
Step 1: Sedoheptulose 7-phosphate <=> D-glycero-beta-D-manno-Heptose 7-phosphate (R05645, EC 5.3.1.28). Catalysed by D-sedoheptulose 7-phosphate isomerase: gmhA (y0947).
Step 2: D-glycero-beta-D-manno-Heptose 7-phosphate <=> D-glycero-beta-D-manno-Heptose 1,7-bisphosphate. ATP + D-glycero-beta-D-manno-Heptose 7-phosphate <=> ADP + D-glycero-beta-D-manno-Heptose 1,7-bisphosphate (R05646, EC 2.7.1.167). Catalysed by D-beta-D-heptose 7-phosphate kinase / D-beta-D-heptose 1-phosphate adenosyltransferase: y3524.
Step 3: D-glycero-beta-D-manno-Heptose 1,7-bisphosphate <=> D-glycero-beta-D-manno-Heptose 1-phosphate. D-glycero-beta-D-manno-Heptose 1,7-bisphosphate + H2O <=> D-glycero-beta-D-manno-Heptose 1-phosphate + Orthophosphate (R05647, EC 3.1.3.82). Catalysed by D-glycero-D-manno-heptose 1,7-bisphosphate phosphatase: y3103.
Step 4: D-glycero-beta-D-manno-Heptose 1-phosphate <=> ADP-D-glycero-beta-D-manno-heptose. ATP + D-glycero-beta-D-manno-Heptose 1-phosphate <=> Diphosphate + ADP-D-glycero-beta-D-manno-heptose (R05644, EC 2.7.7.70). Catalysed by D-beta-D-heptose 7-phosphate kinase / D-beta-D-heptose 1-phosphate adenosyltransferase: y3524.
Step 5: ADP-D-glycero-beta-D-manno-heptose <=> ADP-L-glycero-beta-D-manno-heptose (R05176, EC 5.1.3.20). Catalysed by ADP-L-glycero-D-manno-heptose 6-epimerase: rfaD (y0083).

[Histidine degradation, histidine => N-formiminoglutamate => glutamate (module M00045, complete in this genome)]
Step 1: L-Histidine <=> Urocanate. L-Histidine <=> Urocanate + Ammonia (R01168, EC 4.3.1.3). Catalysed by histidine ammonia-lyase: y4037.
Step 2: Urocanate <=> 4-Imidazolone-5-propanoate. 4-Imidazolone-5-propanoate <=> Urocanate + H2O (R02914, EC 4.2.1.49). Catalysed by urocanate hydratase: y4038.
Step 3: 4-Imidazolone-5-propanoate <=> N-Formimino-L-glutamate. 4-Imidazolone-5-propanoate + H2O <=> N-Formimino-L-glutamate (R02288, EC 3.5.2.7). Catalysed by imidazolonepropionase: y2340.
Step 4: N-Formimino-L-glutamate <=> N-Formyl-L-glutamate. N-Formimino-L-glutamate + H2O <=> N-Formyl-L-glutamate + Ammonia (R02286, EC 3.5.3.13). Catalysed by formimidoylglutamate deiminase: y2338.
Step 5: N-Formyl-L-glutamate <=> L-Glutamate. N-Formyl-L-glutamate + H2O <=> Formate + L-Glutamate (R00525, EC 3.5.1.68). Catalysed by N-formylglutamate deformylase: y2341.

[NAD biosynthesis, aspartate => quinolinate => NAD (module M00115, complete in this genome)]
Step 1: L-Aspartate <=> Iminoaspartate. L-Aspartate + Oxygen <=> Iminoaspartate + Hydrogen peroxide (R00481, EC 1.4.3.16). Catalysed by L-aspartate oxidase: nadB (y1289).
Step 2: Iminoaspartate <=> Quinolinate. Quinolinate + 2 H2O + Orthophosphate <=> Iminoaspartate + Glycerone phosphate (R04292, EC 2.5.1.72). Catalysed by quinolinate synthase: nadA (y3052).
Step 3: Quinolinate <=> Nicotinate D-ribonucleotide. Nicotinate D-ribonucleotide + Diphosphate + CO2 <=> Quinolinate + 5-Phospho-alpha-D-ribose 1-diphosphate (R03348, EC 2.4.2.19). Catalysed by nicotinate-nucleotide pyrophosphorylase (carboxylating): nadC (y0762).
Step 4: Nicotinate D-ribonucleotide <=> Deamino-NAD+. ATP + Nicotinate D-ribonucleotide <=> Diphosphate + Deamino-NAD+ (R03005, EC 2.7.7.18). Catalysed by nicotinate-nucleotide adenylyltransferase: y1181.
Step 5: Deamino-NAD+ <=> NAD+. ATP + Deamino-NAD+ + L-Glutamine + H2O <=> AMP + Diphosphate + NAD+ + L-Glutamate (R00257, EC 6.3.5.1). Catalysed by NAD+ synthase (glutamine-hydrolysing): y1316.

[Pantothenate biosynthesis, valine/L-aspartate => pantothenate (module M00119, complete in this genome)]
Step 1: L-Valine <=> 3-Methyl-2-oxobutanoic acid. Reaction R01214 (ilvE), as in step 5 of module M00019.
Step 2: 3-Methyl-2-oxobutanoic acid <=> 2-Dehydropantoate. 5,10-Methylenetetrahydrofolate + 3-Methyl-2-oxobutanoic acid + H2O <=> Tetrahydrofolate + 2-Dehydropantoate (R01226, EC 2.1.2.11). Catalysed by 3-methyl-2-oxobutanoate hydroxymethyltransferase: panB (y0786).
Step 3: 2-Dehydropantoate <=> (R)-Pantoate. (R)-Pantoate + NADP+ <=> 2-Dehydropantoate + NADPH + H+ (R02472, EC 1.1.1.169). Catalysed by 2-dehydropantoate 2-reductase: apbA (y1014).
Step 4: New starting compound: L-Aspartate <=> beta-Alanine. L-Aspartate <=> beta-Alanine + CO2 (R00489, EC 4.1.1.11). Catalysed by aspartate 1-decarboxylase: panD (y0784).
Step 5: (R)-Pantoate + beta-Alanine <=> Pantothenate. ATP + (R)-Pantoate + beta-Alanine <=> AMP + Diphosphate + Pantothenate (R02473, EC 6.3.2.1). Catalysed by pantoate--beta-alanine ligase: panC (y0785).

[Coenzyme A biosynthesis, pantothenate => CoA (module M00120, complete in this genome)]
Step 1: Pantothenate <=> D-4'-Phosphopantothenate. ATP + Pantothenate <=> ADP + D-4'-Phosphopantothenate (R03018, EC 2.7.1.33). Catalysed by type I pantothenate kinase: coaA (y0473).
Step 2: D-4'-Phosphopantothenate <=> (R)-4'-Phosphopantothenoyl-L-cysteine. CTP + D-4'-Phosphopantothenate + L-Cysteine <=> CMP + Diphosphate + (R)-4'-Phosphopantothenoyl-L-cysteine (R04231, EC 6.3.2.5). Catalysed by phosphopantothenoylcysteine decarboxylase / phosphopantothenate---cysteine ligase: dfp (y0093).
Step 3: (R)-4'-Phosphopantothenoyl-L-cysteine <=> Pantetheine 4'-phosphate. (R)-4'-Phosphopantothenoyl-L-cysteine <=> Pantetheine 4'-phosphate + CO2 (R03269, EC 4.1.1.36). Catalysed by phosphopantothenoylcysteine decarboxylase / phosphopantothenate---cysteine ligase: dfp.
Step 4: Pantetheine 4'-phosphate <=> Dephospho-CoA. ATP + Pantetheine 4'-phosphate <=> Diphosphate + Dephospho-CoA (R03035, EC 2.7.7.3). Catalysed by pantetheine-phosphate adenylyltransferase: kdtB (y0088).
Step 5: Dephospho-CoA <=> CoA. ATP + Dephospho-CoA <=> ADP + CoA (R00130, EC 2.7.1.24). Catalysed by dephospho-CoA kinase: y0757.

[Biotin biosynthesis, pimeloyl-ACP/CoA => biotin (module M00123, complete in this genome)]
Step 1: Pimeloyl-[acyl-carrier protein] <=> 8-Amino-7-oxononanoate. Pimeloyl-[acyl-carrier protein] + L-Alanine <=> 8-Amino-7-oxononanoate + Acyl-carrier protein + CO2 (R10124, EC 2.3.1.47). Catalysed by 8-amino-7-oxononanoate synthase: bioF (y3030).
Step 2: New starting compound: Pimeloyl-CoA <=> 8-Amino-7-oxononanoate. Pimeloyl-CoA + L-Alanine <=> 8-Amino-7-oxononanoate + CoA + CO2 (R03210, EC 2.3.1.47). Catalysed by 8-amino-7-oxononanoate synthase: bioF.
Step 3: 8-Amino-7-oxononanoate <=> 7,8-Diaminononanoate. S-Adenosyl-L-methionine + 8-Amino-7-oxononanoate <=> S-Adenosyl-4-methylthio-2-oxobutanoate + 7,8-Diaminononanoate (R03231, EC 2.6.1.62). Catalysed by adenosylmethionine---8-amino-7-oxononanoate aminotransferase: bioA (y3032).
Step 4: 7,8-Diaminononanoate <=> Dethiobiotin. ATP + 7,8-Diaminononanoate + CO2 <=> ADP + Orthophosphate + Dethiobiotin (R03182, EC 6.3.3.3). Catalysed by dethiobiotin synthetase: y2111, bioD (y3028).
Step 5: Dethiobiotin <=> Biotin. Dethiobiotin + Sulfur donor + 2 S-Adenosyl-L-methionine + 2 e- + 2 H+ <=> Biotin + 2 L-Methionine + 2 5'-Deoxyadenosine (R01078, EC 2.8.1.6). Catalysed by biotin synthase: bioB (y3031).

[Galacturonate degradation, bacteria, galacturonate => pyruvate + glyceraldehyde-3P (module M00631, complete in this genome)]
Step 1: D-Galacturonate <=> D-Tagaturonate (R01983, EC 5.3.1.12). Catalysed by glucuronate isomerase: uxaC.
Step 2: D-Tagaturonate <=> D-Altronate. D-Altronate + NAD+ <=> D-Tagaturonate + NADH + H+ (R02555, EC 1.1.1.58). Catalysed by tagaturonate reductase: uxaB (y3599).
Step 3: D-Altronate <=> 2-Dehydro-3-deoxy-D-gluconate. D-Altronate <=> 2-Dehydro-3-deoxy-D-gluconate + H2O (R01540, EC 4.2.1.7). Catalysed by altronate hydrolase: uxaA (y3598).
Step 4: 2-Dehydro-3-deoxy-D-gluconate <=> 2-Dehydro-3-deoxy-6-phospho-D-gluconate. Reaction R01541 (kdgK), as in step 4 of module M00061.
Step 5: 2-Dehydro-3-deoxy-6-phospho-D-gluconate <=> Pyruvate + D-Glyceraldehyde 3-phosphate. Reaction R05605 (eda), as in step 5 of module M00061.

[Arginine succinyltransferase pathway, arginine => glutamate (module M00879, complete in this genome)]
Step 1: L-Arginine <=> N2-Succinyl-L-arginine. Succinyl-CoA + L-Arginine <=> CoA + N2-Succinyl-L-arginine (R00832, EC 2.3.1.109). Catalysed by arginine N-succinyltransferase: y2348.
Step 2: N2-Succinyl-L-arginine <=> N2-Succinyl-L-ornithine. N2-Succinyl-L-arginine + 2 H2O <=> N2-Succinyl-L-ornithine + CO2 + 2 Ammonia (R04189, EC 3.5.3.23). Catalysed by succinylarginine dihydrolase: y2346.
Step 3: N2-Succinyl-L-ornithine <=> N-Succinyl-L-glutamate 5-semialdehyde. N2-Succinyl-L-ornithine + 2-Oxoglutarate <=> N-Succinyl-L-glutamate 5-semialdehyde + L-Glutamate (R04217, EC 2.6.1.81). Catalysed by succinylornithine aminotransferase: cstC (y2349).
Step 4: N-Succinyl-L-glutamate 5-semialdehyde <=> N-Succinyl-L-glutamate. N-Succinyl-L-glutamate 5-semialdehyde + NAD+ + H2O <=> N-Succinyl-L-glutamate + NADH + H+ (R05049, EC 1.2.1.71). Catalysed by succinylglutamic semialdehyde dehydrogenase: y2347.
Step 5: N-Succinyl-L-glutamate <=> L-Glutamate. N-Succinyl-L-glutamate + H2O <=> L-Glutamate + Succinate (R00411, EC 3.5.1.96). Catalysed by succinylglutamate desuccinylase: y2345.

[Molybdenum cofactor biosynthesis, GTP => molybdenum cofactor (module M00880, complete in this genome)]
Step 1: GTP <=> (8S)-3',8-Cyclo-7,8-dihydroguanosine 5'-triphosphate. GTP + S-Adenosyl-L-methionine + Reduced acceptor <=> (8S)-3',8-Cyclo-7,8-dihydroguanosine 5'-triphosphate + 5'-Deoxyadenosine + L-Methionine + Acceptor (R09394, EC 4.1.99.22). Catalysed by GTP 3',8-cyclase: moaA (y3023).
Step 2: (8S)-3',8-Cyclo-7,8-dihydroguanosine 5'-triphosphate <=> Precursor Z. (8S)-3',8-Cyclo-7,8-dihydroguanosine 5'-triphosphate + H2O <=> Precursor Z + Diphosphate (R11372, EC 4.6.1.17). Catalysed by cyclic pyranopterin monophosphate synthase: moaC (y3021).
Step 3: Precursor Z <=> Molybdopterin. Precursor Z + 2 Thiocarboxy-[sulfur-carrier protein] <=> Molybdopterin + 2 Sulfur-carrier protein (R09395, EC 2.8.1.12). Catalysed by molybdopterin synthase catalytic subunit: moaE (y3019).
Step 4: Molybdopterin <=> Adenylated molybdopterin. ATP + Molybdopterin <=> Diphosphate + Adenylated molybdopterin (R09726, EC 2.7.7.75). Catalysed by molybdopterin adenylyltransferase: mog (y3710).
Step 5: Adenylated molybdopterin <=> Molybdoenzyme molybdenum cofactor. Adenylated molybdopterin + Molybdate <=> Molybdoenzyme molybdenum cofactor + AMP + H2O (R09735, EC 2.10.1.1). Catalysed by molybdopterin molybdotransferase: moeA (y2673).

[Deferoxamine biosynthesis, lysine => deferoxamine E/B (module M01053, complete in this genome)]
Step 1: L-Lysine <=> Cadaverine. L-Lysine <=> Cadaverine + CO2 (R00462, EC 4.1.1.18). Catalysed by lysine decarboxylase: ysuJ (y2641).
Step 2: Cadaverine <=> N-Hydroxycadaverine. Cadaverine + FADH2 + Oxygen <=> N-Hydroxycadaverine + FAD + H2O (R13598, EC 1.14.13.-). Catalysed by putrescine/cadaverine/1,3-diaminopropane N-hydroxylase: ysuI (y2640).
Step 3: N-Hydroxycadaverine <=> N1-Hydroxy-N1-succinylcadaverine. N-Hydroxycadaverine + Succinyl-CoA <=> N1-Hydroxy-N1-succinylcadaverine + CoA (R13599, EC 2.3.1.-). Catalysed by hydroxycadaverine acyltransferase: ysuH (y2639).
Step 4: N1-Hydroxy-N1-succinylcadaverine <=> Desferrioxamine G1. 3 N1-Hydroxy-N1-succinylcadaverine + ATP <=> Desferrioxamine G1 + Diphosphate + AMP + H2O (R13601, EC 6.3.2.-). Catalysed by desferrioxamine E synthetase: ysuG (y2638).
Step 5: Desferrioxamine G1 <=> Desferrioxamine E. Desferrioxamine G1 + ATP <=> Desferrioxamine E + Diphosphate + AMP (R13602, EC 2.3.1.-). Catalysed by desferrioxamine E synthetase: ysuG.
Step 6: From the product of step 2: N-Hydroxycadaverine <=> N-Hydroxy-N-acetylcadaverine. N-Hydroxycadaverine + Acetyl-CoA <=> N-Hydroxy-N-acetylcadaverine + CoA (R13600). Catalysed by hydroxycadaverine acyltransferase: ysuH.
Step 7: N-Hydroxy-N-acetylcadaverine + N1-Hydroxy-N1-succinylcadaverine <=> Deferoxamine. Reaction R13603. No gene is listed for this step.

[Adenine ribonucleotide biosynthesis, IMP => ADP,ATP (module M00049, complete in this genome)]
Step 1: IMP <=> N6-(1,2-Dicarboxyethyl)-AMP. GTP + IMP + L-Aspartate <=> GDP + Orthophosphate + N6-(1,2-Dicarboxyethyl)-AMP (R01135, EC 6.3.4.4). Catalysed by adenylosuccinate synthase: purA (y0635).
Step 2: N6-(1,2-Dicarboxyethyl)-AMP <=> AMP. N6-(1,2-Dicarboxyethyl)-AMP <=> Fumarate + AMP (R01083, EC 4.3.2.2). Catalysed by adenylosuccinate lyase: purB.
Step 3: AMP <=> ADP. ATP + AMP <=> 2 ADP (R00127, EC 2.7.4.3). Catalysed by adenylate kinase: adk (y1065).
Step 4: ADP <=> ATP. ATP + NDP <=> ADP + Nucleoside triphosphate (R00331, EC 2.7.4.6). Catalysed by nucleoside-diphosphate kinase: ndk.

[CMP-KDO biosynthesis, ribulose-5P => CMP-KDO (module M00063, complete in this genome)]
Step 1: D-Ribulose 5-phosphate <=> D-Arabinose 5-phosphate. D-Arabinose 5-phosphate <=> D-Ribulose 5-phosphate (R01530, EC 5.3.1.13). Catalysed by arabinose-5-phosphate isomerase: y0149.
Step 2: D-Arabinose 5-phosphate <=> 3-Deoxy-D-manno-octulosonate 8-phosphate. 3-Deoxy-D-manno-octulosonate 8-phosphate + Orthophosphate <=> Phosphoenolpyruvate + D-Arabinose 5-phosphate + H2O (R03254, EC 2.5.1.55). Catalysed by 2-dehydro-3-deoxyphosphooctonate aldolase (KDO 8-P synthase): kdsA (y2286).
Step 3: 3-Deoxy-D-manno-octulosonate 8-phosphate <=> 3-Deoxy-D-manno-octulosonate. 3-Deoxy-D-manno-octulosonate 8-phosphate + H2O <=> 3-Deoxy-D-manno-octulosonate + Orthophosphate (R03350, EC 3.1.3.45). Catalysed by 3-deoxy-D-manno-octulosonate 8-phosphate phosphatase (KDO 8-P phosphatase): y0150.
Step 4: 3-Deoxy-D-manno-octulosonate <=> CMP-3-deoxy-D-manno-octulosonate. CTP + 3-Deoxy-D-manno-octulosonate <=> Diphosphate + CMP-3-deoxy-D-manno-octulosonate (R03351, EC 2.7.7.38). Catalysed by 3-deoxy-manno-octulosonate cytidylyltransferase (CMP-KDO synthetase): kdsB (y2772).

[Glycine cleavage system (module M00621, complete in this genome)]
Step 1: Glycine + Lipoylprotein <=> [Protein]-S8-aminomethyldihydrolipoyllysine + CO2 (R03425, EC 1.4.4.2). Catalysed by glycine cleavage system P protein (glycine dehydrogenase): gcvP (y3292).
Step 2: [Protein]-S8-aminomethyldihydrolipoyllysine + Tetrahydrofolate <=> Dihydrolipoylprotein + 5,10-Methylenetetrahydrofolate + Ammonia (R04125, EC 2.1.2.10). Catalysed by glycine cleavage system T protein (aminomethyltransferase): gcvT (y3294).
Step 3: Dihydrolipoylprotein <=> Lipoylprotein. Dihydrolipoylprotein + NAD+ <=> Lipoylprotein + NADH + H+ (R03815, EC 1.8.1.4). Catalysed by dihydrolipoyl dehydrogenase: y0318, lpdA.
Step 4: From the substrate of step 2: Glycine + Tetrahydrofolate <=> Ammonia + 5,10-Methylenetetrahydrofolate. Glycine + Tetrahydrofolate + NAD+ <=> 5,10-Methylenetetrahydrofolate + Ammonia + CO2 + NADH + H+ (R01221, EC 1.4.1.27). Catalysed by glycine cleavage system P protein (glycine dehydrogenase): gcvP; dihydrolipoyl dehydrogenase: y0318, lpdA; glycine cleavage system T protein (aminomethyltransferase): gcvT; glycine cleavage system H protein: gcvH (y3293).

[Leucine biosynthesis, 2-oxoisovalerate => 2-oxoisocaproate (module M00432, complete in this genome)]
Step 1: 3-Methyl-2-oxobutanoic acid + Acetyl-CoA <=> alpha-Isopropylmalate. alpha-Isopropylmalate + CoA <=> Acetyl-CoA + 3-Methyl-2-oxobutanoic acid + H2O (R01213, EC 2.3.3.13). Catalysed by 2-isopropylmalate synthase: leuA (y3645).
Step 2: alpha-Isopropylmalate => (2R,3S)-3-Isopropylmalate. alpha-Isopropylmalate <=> 2-Isopropylmaleate + H2O (R03968, EC 4.2.1.33). Catalysed by 3-isopropylmalate/(R)-2-methylmalate dehydratase large subunit: leuC (y3647); 3-isopropylmalate/(R)-2-methylmalate dehydratase small subunit: leuD (y3648). Then: (2R,3S)-3-Isopropylmalate <=> 2-Isopropylmaleate + H2O (R04001, EC 4.2.1.33). Catalysed by 3-isopropylmalate/(R)-2-methylmalate dehydratase large subunit: leuC; 3-isopropylmalate/(R)-2-methylmalate dehydratase small subunit: leuD.
Step 3: (2R,3S)-3-Isopropylmalate <=> 4-Methyl-2-oxopentanoate. (2R,3S)-3-Isopropylmalate + NAD+ <=> (2S)-2-Isopropyl-3-oxosuccinate + NADH + H+ (R04426, EC 1.1.1.85). Catalysed by 3-isopropylmalate dehydrogenase: leuB (y3646). Then: 4-Methyl-2-oxopentanoate + CO2 <=> (2S)-2-Isopropyl-3-oxosuccinate (R01652). Non-enzymatic.

[Fatty acid biosynthesis, initiation (module M00082, complete in this genome)]
Step 1: Acetyl-CoA <=> Malonyl-CoA. ATP + Acetyl-CoA + HCO3- <=> ADP + Orthophosphate + Malonyl-CoA (R00742, EC 6.4.1.2). Catalysed by acetyl-CoA carboxylase, biotin carboxylase subunit: accC (y0209); acetyl-CoA carboxylase carboxyl transferase subunit alpha: accA (y3119); acetyl-CoA carboxylase carboxyl transferase subunit beta: accD (y1601); acetyl-CoA carboxylase biotin carboxyl carrier protein: accB (y0208).
Step 2: Malonyl-CoA <=> Malonyl-[acyl-carrier protein]. Malonyl-CoA + Acyl-carrier protein <=> CoA + Malonyl-[acyl-carrier protein] (R01626, EC 2.3.1.39). Catalysed by [acyl-carrier-protein] S-malonyltransferase: fabD (y1757), y2707.
Step 3: From the substrate of step 1: Acetyl-CoA <=> Acetyl-[acyl-carrier protein]. Reaction R01624. No gene is listed for this step.
Step 4: Acetyl-[acyl-carrier protein] + Malonyl-[acyl-carrier protein] <=> Acetoacetyl-[acp]. Reaction R04355 (fabB, fabF), as in step 1 of module M00083.
- Alternative to steps 3-4: Acetyl-CoA + Malonyl-[acyl-carrier protein] <=> Acetoacetyl-[acp]. Acetyl-CoA + Malonyl-[acyl-carrier protein] <=> Acetoacetyl-[acp] + CoA + CO2 (R10707, EC 2.3.1.180). Catalysed by 3-oxoacyl-[acyl-carrier-protein] synthase III: fabH (y1756), y2334, y2335.

[Pyruvate oxidation, pyruvate => acetyl-CoA (module M00307, complete in this genome)]
Step 1: Pyruvate + Thiamin diphosphate => 2-(alpha-Hydroxyethyl)thiamine diphosphate. Pyruvate + Thiamin diphosphate <=> 2-(alpha-Hydroxyethyl)thiamine diphosphate + CO2 (R00014, EC 1.2.4.1, 2.2.1.6). Catalysed by pyruvate dehydrogenase E1 component: aceE (y0767); acetolactate synthase I/II/III large subunit: ilvG, ilvB, ilvI; acetolactate synthase I/III small subunit: ilvN, ilvH.
Step 2: 2-(alpha-Hydroxyethyl)thiamine diphosphate + Enzyme N6-(lipoyl)lysine <=> [Dihydrolipoyllysine-residue acetyltransferase] S-acetyldihydrolipoyllysine + Thiamin diphosphate (R03270, EC 1.2.4.1). Catalysed by pyruvate dehydrogenase E1 component: aceE.
Step 3: [Dihydrolipoyllysine-residue acetyltransferase] S-acetyldihydrolipoyllysine => Acetyl-CoA + Enzyme N6-(dihydrolipoyl)lysine. Acetyl-CoA + Enzyme N6-(dihydrolipoyl)lysine <=> CoA + [Dihydrolipoyllysine-residue acetyltransferase] S-acetyldihydrolipoyllysine (R02569, EC 2.3.1.12). Catalysed by pyruvate dehydrogenase E2 component (dihydrolipoyllysine-residue acetyltransferase): aceF (y0768).
- Alternative to steps 1-3: Pyruvate <=> Acetyl-CoA. Pyruvate + CoA + NAD+ <=> Acetyl-CoA + CO2 + NADH + H+ (R00209, EC 1.2.1.104). Catalysed by pyruvate dehydrogenase E1 component: aceE; dihydrolipoyl dehydrogenase: y0318, lpdA; pyruvate dehydrogenase E2 component (dihydrolipoyllysine-residue acetyltransferase): aceF. Alternatively: 2 Reduced ferredoxin + Acetyl-CoA + CO2 + 2 H+ <=> 2 Oxidized ferredoxin + Pyruvate + CoA (R01196, EC 1.2.7.1). Catalysed by pyruvate-ferredoxin/flavodoxin oxidoreductase: y1999. Alternatively: Pyruvate + CoA + Oxidized flavodoxin <=> Acetyl-CoA + CO2 + Reduced flavodoxin (R10866, EC 1.2.8.1). Catalysed by pyruvate-ferredoxin/flavodoxin oxidoreductase: y1999.
Step 4: Enzyme N6-(dihydrolipoyl)lysine <=> Enzyme N6-(lipoyl)lysine. Reaction R07618 (y0318, lpdA), as in step 6 of module M00009.

[Glycogen biosynthesis, glucose-1P => glycogen/starch (module M00854, complete in this genome)]
Step 1: D-Glucose 1-phosphate <=> UDP-glucose. UTP + D-Glucose 1-phosphate <=> Diphosphate + UDP-glucose (R00289, EC 2.7.7.9). Catalysed by UTP--glucose-1-phosphate uridylyltransferase: galF (y2630), galU (y2631).
Step 2: UDP-glucose <=> Amylose. Reaction R00292. No gene is listed for this step.
Step 3: From the substrate of step 1: D-Glucose 1-phosphate <=> ADP-glucose. ATP + D-Glucose 1-phosphate <=> Diphosphate + ADP-glucose (R00948, EC 2.7.7.27). Catalysed by glucose-1-phosphate adenylyltransferase: glgC (y3888).
Step 4: ADP-glucose <=> Amylose. ADP-glucose + Amylose <=> ADP + Amylose (R02421, EC 2.4.1.21). Catalysed by starch synthase: glgA (y3889).
Step 5: Amylose <=> Starch (R02110, EC 2.4.1.18). Catalysed by 1,4-alpha-glucan branching enzyme: glgB (y3886).

[Lipoic acid biosynthesis, plants and bacteria, octanoyl-ACP => dihydrolipoyl-E2/H (module M00881, complete in this genome)]
Step 1: Octanoyl-[acp] <=> [Lipoyl-carrier protein E2]-N6-octanoyl-L-lysine. Octanoyl-[acp] + Lipoyl-carrier protein E2 <=> [Lipoyl-carrier protein E2]-N6-octanoyl-L-lysine + Acyl-carrier protein (R12427, EC 2.3.1.181). Catalysed by lipoyl(octanoyl) transferase: lipB (y1173).
Step 2: [Lipoyl-carrier protein E2]-N6-octanoyl-L-lysine <=> Enzyme N6-(dihydrolipoyl)lysine. [Lipoyl-carrier protein E2]-N6-octanoyl-L-lysine + [Fe-S] cluster scaffold protein carrying a [4Fe-4S]2+ cluster + 2 S-Adenosyl-L-methionine + 2 Reduced [2Fe-2S] ferredoxin + 8 H+ <=> Enzyme N6-(dihydrolipoyl)lysine + [Fe-S] cluster scaffold protein + 2 Hydrogen sulfide + 4 Fe2+ + 2 L-Methionine + 2 5'-Deoxyadenosine + 2 Oxidized [2Fe-2S] ferredoxin (R12423, EC 2.8.1.8). Catalysed by lipoyl synthase: lipA (y1171).
Step 3: From the substrate of step 1: Octanoyl-[acp] <=> [Glycine cleavage system H]-N6-octanoyl-L-lysine. Octanoyl-[acp] + Glycine cleavage system H <=> [Glycine cleavage system H]-N6-octanoyl-L-lysine + Acyl-carrier protein (R12428, EC 2.3.1.181). Catalysed by lipoyl(octanoyl) transferase: lipB.
Step 4: [Glycine cleavage system H]-N6-octanoyl-L-lysine <=> Dihydrolipoylprotein. [Glycine cleavage system H]-N6-octanoyl-L-lysine + [Fe-S] cluster scaffold protein carrying a [4Fe-4S]2+ cluster + 2 S-Adenosyl-L-methionine + 2 Reduced [2Fe-2S] ferredoxin + 8 H+ <=> Dihydrolipoylprotein + [Fe-S] cluster scaffold protein + 2 Hydrogen sulfide + 4 Fe2+ + 2 L-Methionine + 2 5'-Deoxyadenosine + 2 Oxidized [2Fe-2S] ferredoxin (R12424, EC 2.8.1.8). Catalysed by lipoyl synthase: lipA.

[Aerobactin biosynthesis, lysine => aerobactin (module M00918, complete in this genome)]
Step 1: L-Lysine <=> N6-Hydroxy-L-lysine. L-Lysine + Oxygen + NADPH + H+ <=> N6-Hydroxy-L-lysine + NADP+ + H2O (R00448, EC 1.14.13.59). Catalysed by lysine N6-hydroxylase: iucD (y3384).
